One subsystem of Model Exported from COBRA Toolbox (emilpaulitz/PCM), a genome-scale metabolic model of an organism or community that the file does not name: 3 reactions and 3 genes.

- beta-Carotene <=> 9-cis-beta-Carotene in the chloroplast. beta-carotene 9-cis-all-trans isomerase (EC 5.2.1.14), encoded by AT1G03055.
- O2, oxygen + 9-cis-beta-Carotene <=> 9-cis-10'-Apo-beta-carotenal + beta-Ionone in the chloroplast. 9-cis-beta-carotene:O2 oxidoreductase (9',10'-cleaving) (EC 1.13.11.68), encoded by AT2G44990.
- 2 O2, oxygen + 9-cis-10'-Apo-beta-carotenal <=> Carlactone + (2E,4E,6E)-7-Hydroxy-4-methylhepta-2,4,6-trienal in the chloroplast. 9-cis-10'-apo-beta-carotenal:O2 oxidoreductase (14,15-cleaving, carlactone-forming) (EC 1.13.11.69), encoded by AT4G32810.

Subsystem: MetaCyc:5-deoxystrigol biosynthesis